Pathway: Lysine biosynthesis - Haloplanus rubicundus CBA1113
KEGG pathway haj00300
Organism: Haloplanus rubicundus CBA1113 (Prokaryotes > Archaea > Methanobacteriota > Haloplanus)
Projected from a reference pathway through KEGG orthologs, so not all of it need apply to this organism.
Class: Metabolism > Amino acid metabolism

Lysine biosynthesis, succinyl-DAP pathway, aspartate => lysine (module M00016, partly present):
1) L-Aspartate => 4-Phospho-L-aspartate. ATP + L-Aspartate <=> ADP + 4-Phospho-L-aspartate (R00480, EC 2.7.2.4). Catalysed by aspartate kinase: DU500_03325.
2) 4-Phospho-L-aspartate => L-Aspartate 4-semialdehyde. L-Aspartate 4-semialdehyde + Orthophosphate + NADP+ <=> 4-Phospho-L-aspartate + NADPH + H+ (R02291, EC 1.2.1.11). Catalysed by aspartate-semialdehyde dehydrogenase: asd (DU500_11115).
3) L-Aspartate 4-semialdehyde => (2S,4S)-4-Hydroxy-2,3,4,5-tetrahydrodipicolinate. L-Aspartate 4-semialdehyde + Pyruvate <=> (2S,4S)-4-Hydroxy-2,3,4,5-tetrahydrodipicolinate + H2O (R10147, EC 4.3.3.7). Catalysed by 4-hydroxy-tetrahydrodipicolinate synthase: DU500_12040, DU500_16935.
4) (2S,4S)-4-Hydroxy-2,3,4,5-tetrahydrodipicolinate => 2,3,4,5-Tetrahydrodipicolinate. 2,3,4,5-Tetrahydrodipicolinate + NAD+ + H2O <=> (2S,4S)-4-Hydroxy-2,3,4,5-tetrahydrodipicolinate + NADH + H+ (R04198, EC 1.17.1.8). Catalysed by 4-hydroxy-tetrahydrodipicolinate reductase: dapB (DU500_12045). Alternatively: 2,3,4,5-Tetrahydrodipicolinate + NADP+ + H2O <=> (2S,4S)-4-Hydroxy-2,3,4,5-tetrahydrodipicolinate + NADPH + H+ (R04199, EC 1.17.1.8). Catalysed by 4-hydroxy-tetrahydrodipicolinate reductase: dapB.
5) 2,3,4,5-Tetrahydrodipicolinate => N-Succinyl-2-L-amino-6-oxoheptanedioate. Succinyl-CoA + 2,3,4,5-Tetrahydrodipicolinate + H2O <=> CoA + N-Succinyl-2-L-amino-6-oxoheptanedioate (R04365, EC 2.3.1.117). Catalysed by 2,3,4,5-tetrahydropyridine-2,6-dicarboxylate N-succinyltransferase: DU500_12050.
6) N-Succinyl-2-L-amino-6-oxoheptanedioate <=> N-Succinyl-LL-2,6-diaminoheptanedioate. Reaction R04475. No gene is listed for this step.
7) N-Succinyl-LL-2,6-diaminoheptanedioate => LL-2,6-Diaminoheptanedioate. N-Succinyl-LL-2,6-diaminoheptanedioate + H2O <=> Succinate + LL-2,6-Diaminoheptanedioate (R02734, EC 3.5.1.18). Catalysed by succinyl-diaminopimelate desuccinylase: DU500_07930, DU500_07935, DU500_12065, DU500_12660.
8) LL-2,6-Diaminoheptanedioate <=> meso-2,6-Diaminoheptanedioate (R02735, EC 5.1.1.7). Catalysed by diaminopimelate epimerase: dapF (DU500_12060).
9) meso-2,6-Diaminoheptanedioate => L-Lysine. meso-2,6-Diaminoheptanedioate <=> L-Lysine + CO2 (R00451, EC 4.1.1.20). Catalysed by diaminopimelate decarboxylase: lysA (DU500_12055).

Lysine biosynthesis, mediated by LysW, 2-aminoadipate => lysine (module M00031, partly present):
1) L-2-Aminoadipate => LysW-gamma-L-alpha-aminoadipate. Reaction R09775. No gene is listed for this step.
2) LysW-gamma-L-alpha-aminoadipate => LysW-gamma-L-alpha-aminoadipyl 6-phosphate. LysW-gamma-L-alpha-aminoadipate + ATP <=> LysW-gamma-L-alpha-aminoadipyl 6-phosphate + ADP (R09776, EC 2.7.2.17). Catalysed by [amino group carrier protein]-L-2-aminoadipate/L-glutamate 6-kinase: DU500_03515.
3) LysW-gamma-L-alpha-aminoadipyl 6-phosphate => LysW-gamma-L-alpha-aminoadipate 6-semialdehyde. LysW-gamma-L-alpha-aminoadipyl 6-phosphate + NADPH + H+ <=> LysW-gamma-L-alpha-aminoadipate 6-semialdehyde + NADP+ + Orthophosphate (R09777, EC 1.2.1.103). Catalysed by [amino group carrier protein]-6-phospho-L-2-aminoadipate/5-phospho-L-glutamate reductase: DU500_03520.
4) LysW-gamma-L-alpha-aminoadipate 6-semialdehyde => LysW-gamma-L-lysine. LysW-gamma-L-alpha-aminoadipate 6-semialdehyde + L-Glutamate <=> LysW-gamma-L-lysine + 2-Oxoglutarate (R09778, EC 2.6.1.118). Catalysed by [amino-group carrier protein]-gamma-(L-lysyl/L-ornithyl)-L-glutamate aminotransferase: DU500_03510.
5) LysW-gamma-L-lysine => L-Lysine. LysW-gamma-L-lysine + H2O <=> L-Lysine + alpha-Aminoadipate carrier protein LysW (R09779, EC 3.5.1.130). Catalysed by [amino group carrier protein]-lysine/ornithine hydrolase: DU500_03505.

Further reactions:
* L-Homoserine <=> L-Aspartate 4-semialdehyde. L-Homoserine + NAD+ <=> L-Aspartate 4-semialdehyde + NADH + H+ (R01773, EC 1.1.1.3). Catalysed by homoserine dehydrogenase: DU500_01180.
* L-Homoserine <=> L-Aspartate 4-semialdehyde. L-Homoserine + NADP+ <=> L-Aspartate 4-semialdehyde + NADPH + H+ (R01775, EC 1.1.1.3). Catalysed by homoserine dehydrogenase: DU500_01180.

Other genes on the map:
* lysW (DU500_14355): lysine biosynthesis protein LysW [K05826]
